# Cobalamin transport and metabolism - Stenotrophomonas sp. ASS1
KEGG pathway stes04980
Organism: Stenotrophomonas sp. ASS1 (Prokaryotes > Bacteria > other Gammaproteobacteria > Stenotrophomonas)
Genes are placed on KEGG's reference pathway by orthology. The organism may not use every step.
Class: Organismal Systems > Digestive system

[Interactions and regulation (reference wiring, genes placed by orthology)]
- MG068_03375 [MMAB] activates Cob(II)alamin by binding.

[Genes]
- MG068_03375: cob(I)yrinic acid a,c-diamide adenosyltransferase [K00798; EC 2.5.1.17]
- MG068_13520: 5-methyltetrahydrofolate--homocysteine methyltransferase [K00548; EC 2.1.1.13]
- MG068_13525: methionine synthase [K00548; EC 2.1.1.13]
